# Degradation of aromatic compounds - Nocardioides faecalis
KEGG pathway nfc01220
Organism: Nocardioides faecalis (Prokaryotes > Bacteria > Actinomycetota > Nocardioides)
Genes are placed on KEGG's reference pathway by orthology. The organism may not use every step.
Class: Pathway map

[Trans-cinnamate degradation, trans-cinnamate => acetyl-CoA (module M00545, complete in this genome)]
(1) trans-Cinnamate => cis-3-(3-Carboxyethenyl)-3,5-cyclohexadiene-1,2-diol. trans-Cinnamate + Oxygen + NADH + H+ <=> cis-3-(3-Carboxyethenyl)-3,5-cyclohexadiene-1,2-diol + NAD+ (R06783, EC 1.14.12.19). Catalysed by 3-phenylpropionate/trans-cinnamate dioxygenase ferredoxin component: KG111_08820.
(2) cis-3-(3-Carboxyethenyl)-3,5-cyclohexadiene-1,2-diol => trans-2,3-Dihydroxycinnamate. Reaction R06785. No gene is listed for this step.
(3) From the substrate of step 1: trans-Cinnamate => trans-3-Hydroxycinnamate. Reaction R06781. No gene is listed for this step.
(4) trans-3-Hydroxycinnamate => trans-2,3-Dihydroxycinnamate. trans-3-Hydroxycinnamate + Oxygen + NADH + H+ <=> trans-2,3-Dihydroxycinnamate + H2O + NAD+ (R06787, EC 1.14.13.127). Catalysed by 3-(3-hydroxy-phenyl)propionate hydroxylase: KG111_16985.
(5) trans-2,3-Dihydroxycinnamate => 2-Hydroxy-6-ketononatrienedioate. trans-2,3-Dihydroxycinnamate + Oxygen <=> 2-Hydroxy-6-ketononatrienedioate (R06788, EC 1.13.11.16). Catalysed by 2,3-dihydroxyphenylpropionate 1,2-dioxygenase: KG111_16980.
(6) 2-Hydroxy-6-ketononatrienedioate => 2-Hydroxy-2,4-pentadienoate. 2-Hydroxy-6-ketononatrienedioate + H2O <=> 2-Hydroxy-2,4-pentadienoate + Fumarate (R06789, EC 3.7.1.14). Catalysed by 2-hydroxy-6-oxonona-2,4-dienedioate hydrolase: KG111_01250, KG111_05705, KG111_16990.
(7) 2-Hydroxy-2,4-pentadienoate => 4-Hydroxy-2-oxopentanoate. 2-Hydroxy-2,4-pentadienoate + H2O <=> 4-Hydroxy-2-oxopentanoate (R02601, EC 4.2.1.80). Catalysed by 2-keto-4-pentenoate hydratase: KG111_01305, KG111_08275.
(8) 4-Hydroxy-2-oxopentanoate => Acetaldehyde. Acetaldehyde + Pyruvate <=> 4-Hydroxy-2-oxopentanoate (R00750, EC 4.1.3.39). Catalysed by 4-hydroxy 2-oxovalerate aldolase: dmpG (KG111_01315), dmpG (KG111_08285).
(9) Acetaldehyde => Acetyl-CoA. Acetaldehyde + CoA + NAD+ <=> Acetyl-CoA + NADH + H+ (R00228, EC 1.2.1.10). Catalysed by acetaldehyde dehydrogenase: KG111_01310, KG111_08280.

[Further reactions]
  2-Hydroxymuconate semialdehyde => 2-Hydroxy-2,4-pentadienoate. 2-Hydroxy-2,4-pentadienoate + Formate <=> 2-Hydroxymuconate semialdehyde + H2O (R02604, EC 3.7.1.9). Catalysed by 2-hydroxymuconate-semialdehyde hydrolase: KG111_01295.
  2-Hydroxy-5-methyl-cis,cis-muconic semialdehyde => 2-Hydroxy-cis-hex-2,4-dienoate. 2-Hydroxy-5-methyl-cis,cis-muconic semialdehyde + H2O <=> Formate + 2-Hydroxy-cis-hex-2,4-dienoate (R05865, EC 3.7.1.9). Catalysed by 2-hydroxymuconate-semialdehyde hydrolase: KG111_01295.
  4-Methylbenzyl alcohol => p-Tolualdehyde. 4-Methylbenzyl alcohol + NAD+ <=> p-Tolualdehyde + NADH + H+ (R05282, EC 1.1.1.90). Catalysed by aryl-alcohol dehydrogenase: KG111_11220.
  2-Methylbenzyl alcohol => 2-Methylbenzaldehyde. 2-Methylbenzyl alcohol + NAD+ <=> 2-Methylbenzaldehyde + NADH + H+ (R05348, EC 1.1.1.90). Catalysed by aryl-alcohol dehydrogenase: KG111_11220.
  3-Methylbenzyl alcohol => 3-Methylbenzaldehyde. 3-Methylbenzyl alcohol + NAD+ <=> 3-Methylbenzaldehyde + NADH + H+ (R05347, EC 1.1.1.90). Catalysed by aryl-alcohol dehydrogenase: KG111_11220.
  Benzyl alcohol => Benzaldehyde. Benzyl alcohol + NAD+ <=> Benzaldehyde + NADH + H+ (R01763, EC 1.1.1.90). Catalysed by aryl-alcohol dehydrogenase: KG111_11220.
  Succinate + 2-Hydroxy-2,4-pentadienoate => 2-Hydroxy-6-oxonona-2,4-diene-1,9-dioate. 2-Hydroxy-2,4-pentadienoate + Succinate <=> 2-Hydroxy-6-oxonona-2,4-diene-1,9-dioate + H2O (R02603, EC 3.7.1.14). Catalysed by 2-hydroxy-6-oxonona-2,4-dienedioate hydrolase: KG111_01250, KG111_05705, KG111_16990.
  2-Carboxy-2,5-dihydro-5-oxofuran-2-acetate => 2-Oxo-2,3-dihydrofuran-5-acetate. 2-Carboxy-2,5-dihydro-5-oxofuran-2-acetate <=> 2-Oxo-2,3-dihydrofuran-5-acetate + CO2 (R03470, EC 4.1.1.44). Catalysed by 4-carboxymuconolactone decarboxylase: KG111_02655.
  4-Hydroxyphenylacetate => 3,4-Dihydroxyphenylacetate. 4-Hydroxyphenylacetate + Oxygen + NADH + H+ <=> 3,4-Dihydroxyphenylacetate + NAD+ + H2O (R02698, EC 1.14.14.9). Catalysed by 4-hydroxyphenylacetate 3-monooxygenase: KG111_01235.
  3,4-Dihydroxy-9,10-secoandrosta-1,3,5(10)-triene-9,17-dione => 3-Hydroxy-5,9,17-trioxo-4,5:9,10-disecoandrosta-1(10),2-dien-4-oate. 3,4-Dihydroxy-9,10-secoandrosta-1,3,5(10)-triene-9,17-dione + Oxygen <=> 3-Hydroxy-5,9,17-trioxo-4,5:9,10-disecoandrosta-1(10),2-dien-4-oate (R04597, EC 1.13.11.25). Catalysed by 3,4-dihydroxy-9,10-secoandrosta-1,3,5(10)-triene-9,17-dione 4,5-dioxygenase: KG111_08325, bphC (KG111_15390).
  3-Hydroxy-5,9,17-trioxo-4,5:9,10-disecoandrosta-1(10),2-dien-4-oate => 3-[(3aS,4S,7aS)-7a-Methyl-1,5-dioxo-octahydro-1H-inden-4-yl]propanoate. 3-Hydroxy-5,9,17-trioxo-4,5:9,10-disecoandrosta-1(10),2-dien-4-oate + H2O <=> 3-[(3aS,4S,7aS)-7a-Methyl-1,5-dioxo-octahydro-1H-inden-4-yl]propanoate + (2Z,4Z)-2-Hydroxyhexa-2,4-dienoate (R09883, EC 3.7.1.17). Catalysed by 4,5:9,10-diseco-3-hydroxy-5,9,17-trioxoandrosta-1(10),2-diene-4-oate hydrolase: KG111_01290, KG111_05690, KG111_08320.
  2-Hydroxy-6-oxoocta-2,4,7-trienoate => Acrylic acid + 2-Hydroxy-2,4-pentadienoate. 2-Hydroxy-6-oxoocta-2,4,7-trienoate + H2O <=> 2-Hydroxy-2,4-pentadienoate + Acrylic acid (R05362, EC 3.7.1.9). Catalysed by 2-hydroxymuconate-semialdehyde hydrolase: KG111_01295.
  2-Hydroxy-6-oxo-octa-2,4-dienoate => Propanoate + 2-Hydroxy-2,4-pentadienoate. 2-Hydroxy-6-oxo-octa-2,4-dienoate + H2O <=> 2-Hydroxy-2,4-pentadienoate + Propanoate (R05366, EC 3.7.1.-). Catalysed by 2-hydroxy-6-oxo-octa-2,4-dienoate hydrolase: KG111_05665.
  Phenanthrene-3,4-diol => 2-Hydroxy-2H-benzo[h]chromene-2-carboxylate. Phenanthrene-3,4-diol + Oxygen <=> 2-Hydroxy-2H-benzo[h]chromene-2-carboxylate (R05650, EC 1.13.11.-). Catalysed by extradiol dioxygenase: KG111_05660, KG111_05700.
  3-(3-Hydroxyphenyl)propanoic acid => 3-(2,3-Dihydroxyphenyl)propanoate. 3-(3-Hydroxyphenyl)propanoic acid + Oxygen + NADH + H+ <=> 3-(2,3-Dihydroxyphenyl)propanoate + H2O + NAD+ (R06786, EC 1.14.13.127). Catalysed by 3-(3-hydroxy-phenyl)propionate hydroxylase: KG111_16985.
  3-(2,3-Dihydroxyphenyl)propanoate => 2-Hydroxy-6-oxonona-2,4-diene-1,9-dioate. 3-(2,3-Dihydroxyphenyl)propanoate + Oxygen <=> 2-Hydroxy-6-oxonona-2,4-diene-1,9-dioate (R04376, EC 1.13.11.16). Catalysed by 2,3-dihydroxyphenylpropionate 1,2-dioxygenase: KG111_16980.
  Phenylpropanoate => cis-3-(Carboxy-ethyl)-3,5-cyclo-hexadiene-1,2-diol. Phenylpropanoate + Oxygen + NADH + H+ <=> cis-3-(Carboxy-ethyl)-3,5-cyclo-hexadiene-1,2-diol + NAD+ (R06782, EC 1.14.12.19). Catalysed by 3-phenylpropionate/trans-cinnamate dioxygenase ferredoxin component: KG111_08820.
  1-Hydroxymethylnaphthalene => 1-Naphthaldehyde. 1-Hydroxymethylnaphthalene + NAD+ <=> 1-Naphthaldehyde + NADH + H+ (R06917, EC 1.1.1.1). Catalysed by alcohol dehydrogenase, propanol-preferring: KG111_07885, KG111_14640.
  (2-Naphthyl)methanol => 2-Naphthaldehyde. (2-Naphthyl)methanol + NAD+ <=> 2-Naphthaldehyde + NADH + H+ (R06927, EC 1.1.1.1). Catalysed by alcohol dehydrogenase, propanol-preferring: KG111_07885, KG111_14640.

[Modules complete in this genome]
  Trans-cinnamate degradation, trans-cinnamate => acetyl-CoA (M00545)
